Chloroalkane and chloroalkene degradation in Streptococcus pneumoniae (strain 70585)
Subsystem of Path2Models BMID000000140892, a genome-scale metabolic model of Streptococcus pneumoniae (strain 70585). It holds 2 reactions and 4 genes.
The model assigns no subsystems; reactions are grouped by the KEGG pathway of their KEGG reaction, so a group may be only a fragment of its pathway. Arrows are two-way because the pipeline did not curate directions.

- H(+) + NADH(2-) + trans-3-Chloroallyl aldehyde <-> 3-chloroprop-2-en-1-ol + NAD(+) in the intracellular. trans-3-Chloro-2-propene-1-ol:NAD+ oxidoreductase (EC 1.1.1.1), encoded by SP70585_0344 or SP70585_1910 or SP70585_2111 or SP70585_2143. KEGG R05233.
- H(+) + NADH(2-) + cis-3-Chloroallyl aldehyde <-> cis-3-chloroprop-2-en-1-ol + NAD(+) in the intracellular. cis-3-chloro-2-propene-1-ol:NAD+ oxidoreductase (EC 1.1.1.1), encoded by SP70585_0344 or SP70585_1910 or SP70585_2111 or SP70585_2143. KEGG R05234.